# Cardiolipin Biosynthesis CL(14:0/16:1(9Z)/18:0/18:1(9Z)) (SMP0200153)

Organism: Homo sapiens
Category: Metabolic

## Summary
Cardiolipin (CL) is an important component of the inner mitochondrial membrane where it constitutes about 20% of the total lipid composition. It is essential for the optimal function of numerous enzymes that are involved in mitochondrial energy metabolism (Wikipedia). Cardiolipin biosynthesis occurs mainly in the mitochondria, but there also exists an alternative synthesis route for CDP-diacylglycerol that takes place in the endoplasmic reticulum. This second route may supplement this pathway. All membrane-localized enzymes are coloured dark green in the image. First, dihydroxyacetone phosphate (or glycerone phosphate) from glycolysis is used by the cytosolic enzyme glycerol-3-phosphate dehydrogenase [NAD(+)] to synthesize sn-glycerol 3-phosphate. Second, the mitochondrial outer membrane enzyme glycerol-3-phosphate acyltransferase esterifies an acyl-group to the sn-1 position of sn-glycerol 3-phosphate to form 1-acyl-sn-glycerol 3-phosphate (lysophosphatidic acid or LPA). Third, the enzyme 1-acyl-sn-glycerol-3-phosphate acyltransferase converts LPA into phosphatidic acid (PA or 1,2-diacyl-sn-glycerol 3-phosphate) by esterifying an acyl-group to the sn-2 position of the glycerol backbone. PA is then transferred to the inner mitochondrial membrane to continue cardiolipin synthesis. Fourth, magnesium-dependent phosphatidate cytidylyltransferase catalyzes the conversion of PA into CDP-diacylglycerol. Fifth, CDP-diacylglycerol--glycerol-3-phosphate 3-phosphatidyltransferase synthesizes phosphatidylglycerophosphate (PGP). Sixth, phosphatidylglycerophosphatase and protein-tyrosine phosphatase dephosphorylates PGP to form phosphatidylglycerol (PG). Last, cardiolipin synthase catalyzes the synthesis of cardiolipin by transferring a phosphatidyl group from a second CDP-diacylglycerol to PG. It requires a divalent metal cation cofactor.

## Metabolites
CDP-DG(14:0/16:1(9Z)); CDP-DG(18:0/18:1(9Z)); CL(14:0/16:1(9Z)/18:0/18:1(9Z)); Coenzyme A; Cytidine monophosphate; Cytidine triphosphate; Dihydroxyacetone phosphate; Glycerol 3-phosphate; Hydrogen Ion; LysoPA(14:0/0:0); NAD; NADH; PA(14:0/16:1(9Z)); Palmitoleyl-CoA; PG(16:0/16:0); PGP(14:0/16:1(9Z)); Phosphate; Pyrophosphate; Tetradecanoyl-CoA ; Water

## References
PMID 16678169, PMID 21173190, PMID 22409430, PMID 16460752, PMID 24549054, PMID 7772607, PMID 14702039, PMID 17974005